Aquifex_aeolicus_VF5_SEED_model (yw595/SEED): NAD and NADP cofactor biosynthesis global
Organism: Aquifex aeolicus VF5
10 reactions and 9 genes.

1. ADPribose ribophosphohydrolase (rxn00775), EC 3.6.1.13
   H2O + ADPribose => AMP + ribose-5-phosphate  (cytosol)
   Genes: peg.1015

2. L-aspartate oxidase (rxn00338), EC 1.4.3.16
   O2 + L-Aspartate => H2O2 + H+ + Iminoaspartate  (cytosol)
   Genes: peg.549

3. quinolinate synthase (rxn02988), EC 2.5.1.72
   Glycerone-phosphate + Iminoaspartate => 2 H2O + Phosphate + H+ + Quinolinate  (cytosol)
   Genes: peg.1313

4. Nicotinate-nucleotide:pyrophosphate phosphoribosyltransferase (rxn02402), EC 2.4.2.19
   2 H+ + PRPP + Quinolinate => CO2 + PPi + Nicotinate ribonucleotide  (cytosol)
   Genes: peg.605

5. Nicotinate D-ribonucleotide:pyrophosphate phosphoribosyltransferase (rxn01265), EC 2.4.2.11
   PPi + Nicotinate ribonucleotide <=> H+ + PRPP + Niacin  (cytosol)
   Genes: peg.733

6. ATP:nicotinamide-nucleotide adenylyltransferase (rxn02155), EC 2.7.7.18
   ATP + Nicotinate ribonucleotide <=> PPi + Deamido-NAD  (cytosol)
   Genes: peg.27

7. Deamino-NAD+:ammonia ligase (AMP-forming) (rxn00138), EC 6.3.1.5, 6.3.5.1
   ATP + NH3 + Deamido-NAD => NAD + PPi + AMP  (cytosol)
   Genes: peg.669

8. Deamido-NAD+:L-glutamine amido-ligase (AMP-forming) (rxn00190), EC 6.3.5.1
   H2O + ATP + L-Glutamine + Deamido-NAD => NAD + PPi + AMP + L-Glutamate  (cytosol)
   Genes: peg.669

9. ATP:NAD+ 2'-phosphotransferase (rxn00077), EC 2.7.1.23
   ATP + NAD <=> NADP + ADP  (cytosol)
   Genes: peg.632

10. Nicotinamide amidohydrolase (rxn00938), EC 3.5.1.19, 3.5.1.4
   H2O + Nicotinamide => NH3 + Niacin  (cytosol)
   Genes: peg.695

Genes: peg.733, peg.1015, peg.1313, peg.605, peg.669, peg.549, peg.632, peg.27, peg.695